De Novo Triacylglycerol Biosynthesis TG(i-22:0/13:0/a-25:0) (SMP0041654, PW042558)

Organism: Homo sapiens
Category: Metabolic

Description
A triglyceride (TG, triacylglycerol, TAG, or triacylglyceride) is an ester derived from glycerol and three fatty acids. Triglycerides are the main constituents of body fat in humans and other animals, as well as vegetable fat. They are also present in the blood to enable the bidirectional transference of adipose fat and blood glucose from the liver, and are a major component of human skin oils. (Wikipedia) De novo biosynthesis of triglycerides is also known as the phosphatidic acid pathway, and it is mainly associated with the liver and adipose tissue. All membrane-localized enzymes are coloured dark green in the image. First, dihydroxyacetone phosphate (or glycerone phosphate) from glycolysis is used by the cytosolic enzyme glycerol-3-phosphate dehydrogenase [NAD(+)] to synthesize sn-glycerol 3-phosphate. Second, the mitochondrial outer membrane enzyme glycerol-3-phosphate acyltransferase esterifies an acyl-group to the sn-1 position of sn-glycerol 3-phosphate to form 1-acyl-sn-glycerol 3-phosphate (lysophosphatidic acid or LPA). The next three steps are localized to the endoplasmic reticulum membrane. The enzyme 1-acyl-sn-glycerol-3-phosphate acyltransferase converts LPA into phosphatidic acid (1,2-diacyl-sn-glycerol 3-phosphate) by esterifying an acyl-group to the sn-2 position of the glycerol backbone. Next, magnesium-dependent phosphatidate phosphatase catalyzes the conversion of phosphatidic acid into diacylglycerol. Last, the enzyme diacylglycerol O-acyltransferase synthesizes triacylglycerol from diacylglycerol and a fatty acyl-CoA.

Reactions and transport
1. NADH + Dihydroxyacetone phosphate + Hydrogen Ion => NAD + Glycerol 3-phosphate; catalysed by Glycerol-3-phosphate dehydrogenase [NAD(+)], cytoplasmic (GPD1)
2. Isodocosanoyl-CoA + Glycerol 3-phosphate => Coenzyme A + LPA(i-22:0/0:0); catalysed by Glycerol-3-phosphate acyltransferase 1, mitochondrial (GPAM)
3. LPA(i-22:0/0:0) + Tridecanoyl-CoA => Coenzyme A + PA(i-22:0/13:0); catalysed by 1-acyl-sn-glycerol-3-phosphate acyltransferase alpha (AGPAT1)
4. PA(i-22:0/13:0) + Water => DG(i-22:0/13:0/0:0) + Phosphate; catalysed by Phosphatidate phosphatase LPIN1 (LPIN1)
5. Anteisopentacosanoyl-CoA + DG(i-22:0/13:0/0:0) => Coenzyme A + TG(i-22:0/13:0/a-25:0); catalysed by Diacylglycerol O-acyltransferase 1 (DGAT1)

Linked pathways
Glycolysis via Dihydroxyacetone phosphate

Proteins
Glycerol-3-phosphate acyltransferase 1, mitochondrial (GPAM, Q9HCL2); Glycerol-3-phosphate dehydrogenase [NAD(+)], cytoplasmic (GPD1, P21695); 1-acyl-sn-glycerol-3-phosphate acyltransferase alpha (AGPAT1, Q99943); Diacylglycerol O-acyltransferase 1 (DGAT1, O75907); Phosphatidate phosphatase LPIN1 (LPIN1, Q14693)

Metabolites
Anteisopentacosanoyl-CoA; Coenzyme A; DG(i-22:0/13:0/0:0); Dihydroxyacetone phosphate; Glycerol 3-phosphate; Hydrogen Ion; Isodocosanoyl-CoA; LPA(i-22:0/0:0); NAD; NADH; PA(i-22:0/13:0); Phosphate; TG(i-22:0/13:0/a-25:0); Tridecanoyl-CoA; Water

References
PMID 18238778, PMID 21873652, PMID 16214399, PMID 8944226, PMID 24549054, PMID 7772607, PMID 14702039, PMID 17974005